L-glutamate degradation II in an organism or community that the file does not name
Subsystem of filtered-Reactions.tbl (DriesClose/Validation-PaRMMoSaHN), a genome-scale metabolic model of an organism or community that the file does not name. It holds 7 reactions and 3 genes.

reaction | equation | compartment | EC | gene rule | PMID
L-Aspartate:2-oxoglutarate aminotransferase | 2-Oxoglutarate + L-Aspartate <-> L-Glutamate + Oxaloacetate | cytosol | 2.6.1.1 | KDHFCO_00365 or KDHFCO_00920 or KDHFCO_10455 | -
L-Phenylalanine:2-oxoglutarate aminotransferase | 2-Oxoglutarate + L-Phenylalanine <-> L-Glutamate + Phenylpyruvate | cytosol | 2.6.1.1, 2.6.1.57, 2.6.1.27 | KDHFCO_00365 or KDHFCO_00920 or KDHFCO_10455 | -
L-Tyrosine:2-oxoglutarate aminotransferase | 2-Oxoglutarate + L-Tyrosine <-> L-Glutamate + p-hydroxyphenylpyruvate | cytosol | 2.6.1.1 | KDHFCO_00365 or KDHFCO_00920 or KDHFCO_10455 | -
L-Cysteine:2-oxoglutarate aminotransferase | 2-Oxoglutarate + L-Cysteine <-> L-Glutamate + Mercaptopyruvate | cytosol | 2.6.1.1 | KDHFCO_00365 or KDHFCO_00920 or KDHFCO_10455 | -
L-Cysteate:2-oxoglutarate aminotransferase | 2-Oxoglutarate + L-Cysteate <-> L-Glutamate + 3-Sulfopyruvate | cytosol | 2.6.1.1 | KDHFCO_00365 or KDHFCO_00920 or KDHFCO_10455 | -
3-Sulfino-L-alanine:2-oxoglutarate aminotransferase | 2-Oxoglutarate + 3-Sulfinoalanine <-> L-Glutamate + 3-Sulfinopyruvate | cytosol | 2.6.1.1 | KDHFCO_00365 or KDHFCO_00920 or KDHFCO_10455 | -
L-erythro-4-Hydroxyglutamate:2-oxoglutarate aminotransferase | 2-Oxoglutarate + (2S,4R)-2-amino-4-hydroxypentanedioate <-> L-Glutamate + (2R)-2-hydroxy-4-oxopentanedioate | cytosol | 2.6.1.1 | KDHFCO_00365 or KDHFCO_00920 or KDHFCO_10455 | -

Genes: KDHFCO_00365, KDHFCO_00920, KDHFCO_10455